AGORA2 Clostridium butyricum 5521: Aminosugar metabolism
Organism: Clostridium butyricum 5521
17 reactions and 46 genes.

- UDP-glucosamine <-> UDP-galactosamine in the cytosol. UDPglucosamine 4-epimerase, encoded by CBY_RS02620 or CBY_RS09760 or CBY_RS13835 or CBY_RS17095 or CBY_RS02500 or WP_003407097.1.
- N-acetyl-D-glucosamine 6-phosphate(2-) <-> N-Acetyl-D-glucosamine 1-phosphate in the cytosol. Phosphoacetylglucosamine Mutase (EC 5.4.2.3), encoded by WP_003407036.1 or WP_035789680.1 or CBY_RS02135 or CBY_RS02100. MetaNetX MNXR95250.
- N-Acetyl-D-glucosamine 1-phosphate + H+ + UTP -> Diphosphate + UDP-N-acetyl-alpha-D-glucosamine(2-) in the cytosol. UDP-N-Acetylglucosamine Diphosphorylase (EC 2.7.7.23), encoded by (CBY_RS18295 and CBY_RS18295) or (FF104_RS00970 or CBY_RS00100). MetaNetX MNXR105033.
- UDP-N-acetyl-alpha-D-glucosamine(2-) <-> UDP-N-acetyl-D-mannosamine in the cytosol. UDP-N-acetylglucosamine 2-epimerase (EC 5.1.3.14), encoded by WP_003408702.1 or CBY_RS19535 or WP_003408050.1 or wecB or CBY_RS09730. MetaNetX MNXR55976.
- UDP-N-acetyl-D-mannosamine + Undecaprenyl diphospho N-acetyl-glucosamine <-> N-Acetyl-beta-D-mannosaminyl-1,4-N-acetyl-D- glucosaminyldiphosphoundecaprenol + H+ + UDP in the cytosol. beta-1,4-N-acetylmannosaminyltransferase (EC 2.4.1.187), encoded by CBY_RS03445. MetaNetX MNXR71097.
- H2O + UDP-N-acetyl-alpha-D-glucosamine(2-) <-> N-acetyl-D-mannosamine + H+ + UDP in the cytosol. UDP-N-acetyl-D-glucosamine 2-epimerase (Hydrolysis) (EC 3.2.1.183, 5.1.3.14, 5.1.3.7), encoded by CBY_RS09730 or wecB or CBY_RS19535 or WP_003408050.1 or WP_003408702.1. KEGG R00414; MetaNetX MNXR105025.
- N-acetyl-D-mannosamine + H2O + Phosphoenolpyruvate -> N-acetylneuraminate + phosphate in the cytosol. N-acetylneuraminate synthase (EC 2.5.1.56, 4.1.3.19), encoded by (WP_003408769.1 or CBY_RS09735 or CBY_RS09655) or metK. MetaNetX MNXR26433.
- N-acetylneuraminate -> N-acetyl-D-mannosamine + Pyruvate in the cytosol. N-Acetylneuraminate lyase (EC 4.1.3.3), encoded by (WP_003410324.1 or CBY_RS07195 or WP_002579040.1) or (WP_003410324.1 or CBY_RS07195 or WP_002579040.1). Rhea 23299; KEGG R01811; MetaNetX MNXR95296.
- N-acetyl-D-mannosamine + ATP -> N-acetyl-D-mannosamine 6-phosphate(2-) + ADP + H+ in the cytosol. N-Acetyl-D-Mannosamine Kinase (EC 2.7.1.60), encoded by CBY_RS07180 or FF104_RS07925. Rhea 25256; KEGG R02705; MetaNetX MNXR95805.
- N-acetyl-D-mannosamine 6-phosphate(2-) + H2O + Phosphoenolpyruvate -> N-Acetylneuraminate 9-phosphate + phosphate in the cytosol. N-Acetylneuraminate 9-Phosphate Pyruvate-Lyase (Pyruvate-Phosphorylating) (EC 2.5.1.57), encoded by metK. MetaNetX MNXR95288.
- N-acetyl-D-mannosamine 6-phosphate(2-) <-> N-acetyl-D-glucosamine 6-phosphate(2-) in the cytosol. N-acetylmannosamine 6-phosphate epimerase (EC 5.1.3.9), encoded by CBY_RS13335 or WP_003408119.1 or CBY_RS07200 or WP_003410236.1. MetaNetX MNXR81674.
- N-acetyl-D-glucosamine 6-phosphate(2-) + H2O -> Acetate + D-Glucosamine 6-phosphate in the cytosol. N-Acetylglucosamine-6-Phosphate Deacetylase (EC 3.5.1.25), encoded by CBY_RS10875 or CBY_RS15185 or WP_003409208.1 or WP_003410830.1. Rhea 22939; KEGG R02059; MetaNetX MNXR95528.
- D-Glucosamine 6-phosphate + H2O -> D-Fructose 6-phosphate + Ammonium in the cytosol. Glucosamine-6-Phosphate Deaminase (EC 3.5.99.6), encoded by CBY_RS04865 or nagB. Rhea 12175; KEGG R00765; MetaNetX MNXR99905.
- D-Fructose 6-phosphate + L-glutamine -> D-Glucosamine 6-phosphate + L-glutamate in the cytosol. Glutamine-Fructose-6-Phosphate Transaminase (EC 2.6.1.16), encoded by CBY_RS14820. MetaNetX MNXR100107.
- N-acetylneuraminate + CTP -> CMP-N-acetyl-beta-neuraminate(2-) + Diphosphate in the cytosol. CMP Sialic Acid Synthase (EC 2.7.7.43), encoded by CBY_RS09690 or CBY_RS09725 or CBY_RS09685. MetaNetX MNXR68555.
- UDP-N-acetyl-alpha-D-glucosamine(2-) <-> UDP-N-acetyl-D-galactosamine(2-) in the cytosol. UDP-N-Acetylglucosamine 4-Epimerase (EC 5.1.3.7), encoded by CBY_RS09760 or CBY_RS13835 or CBY_RS02620 or WP_003407097.1 or CBY_RS17095 or CBY_RS02500. MetaNetX MNXR55978.
- Phosphoenolpyruvate + UDP-N-acetyl-alpha-D-glucosamine(2-) <-> phosphate + UDP-N-acetyl-3-O-(1-carboxyvinyl)-D-glucosamine in the cytosol. UDP-N-acetylglucosamine 1-carboxyvinyltransferase (EC 2.5.1.7), encoded by CBY_RS02815 or FF104_RS00285 or WP_003412628.1 or CBY_RS19595. MetaNetX MNXR55980.

Genes: WP_003407036.1, WP_035789680.1, CBY_RS02135, CBY_RS02100, metK, WP_003408769.1, CBY_RS09735, CBY_RS09655, WP_003410324.1, CBY_RS07195, WP_002579040.1, CBY_RS10875, CBY_RS15185, WP_003409208.1, WP_003410830.1, CBY_RS13335, WP_003408119.1, CBY_RS07200, WP_003410236.1, CBY_RS07180, FF104_RS07925, CBY_RS09690, CBY_RS09725, CBY_RS09685, CBY_RS02620, CBY_RS09760, CBY_RS13835, CBY_RS17095, CBY_RS02500, WP_003407097.1, CBY_RS04865, nagB, CBY_RS14820, CBY_RS03445, WP_003408702.1, CBY_RS19535, WP_003408050.1, wecB, CBY_RS09730, CBY_RS02815, FF104_RS00285, WP_003412628.1, CBY_RS19595, CBY_RS18295, FF104_RS00970, CBY_RS00100